One subsystem of SRR9274786.asm1 (Gibbons-Lab/2021_microbiome_course_data), a genome-scale metabolic model of an organism or community that the file does not name: 5 reactions and 4 genes.
The model file names no subsystems; reactions are grouped by the subsystem or pathway that their identifiers have in BiGG, VMH, KEGG or MetaCyc, so a group may be only a fragment of its pathway.

1. CT6PT
   CTP + D-Tagatose 6-phosphate => CDP + H+ + D-Tagatose 1,6-biphosphate  (cytosol)
   Genes: k141_391_1

2. Aldose 1-epimerase (galactose), EC 5.1.3.3
   Beta D-Galactose => D-Galactose  (cytosol)
   Genes: k141_108_22 or k141_272_2

3. Galactose 1 phosphate uridylyltransferase, EC 2.7.7.10, 2.7.7.64
   Alpha-D-Galactose 1-phosphate + H+ + UTP <=> Diphosphate + UDPgalactose  (cytosol)

4. Raffinose galactohydrolase, EC 3.2.1.22
   H2O + Raffinose => D-Galactose + Sucrose  (cytosol)
   Genes: k141_141_1

5. UT6PT
   D-Tagatose 6-phosphate + UTP => H+ + D-Tagatose 1,6-biphosphate + UDP  (cytosol)
   Genes: k141_391_1

Genes: k141_391_1, k141_108_22, k141_272_2, k141_141_1

Subsystem: Galactose metabolism